One subsystem of AGORA2 Streptococcus agalactiae GB00954, a genome-scale metabolic model of Streptococcus agalactiae GB00954, version 2.01: 18 reactions and 25 genes.

- N,N-diacetylchitobiose + H2O ⇌ 2 N-acetyl-D-glucosamine in the cytosol. Hexosaminidase (EC 3.2.1.52), encoded by SAG0368_RS0102630.
- N-acetyl-D-glucosamine + ATP → N-acetyl-D-glucosamine 6-phosphate(2-) + ADP + H+ in the cytosol. N-Acetylglucosamine Kinase (EC 2.7.1.59), no gene assigned.
- N-acetyl-D-glucosamine 6-phosphate(2-) ⇌ N-Acetyl-D-glucosamine 1-phosphate in the cytosol. Phosphoacetylglucosamine Mutase (EC 5.4.2.3), encoded by SAG0368_RS0103580 or WP_017771722.1.
- N-Acetyl-D-glucosamine 1-phosphate + H+ + UTP → Diphosphate + UDP-N-acetyl-alpha-D-glucosamine(2-) in the cytosol. UDP-N-Acetylglucosamine Diphosphorylase (EC 2.7.7.23), encoded by 1154959.3.715_5_4.peg.
- UDP-N-acetyl-alpha-D-glucosamine(2-) ⇌ UDP-N-acetyl-D-mannosamine in the cytosol. UDP-N-acetylglucosamine 2-epimerase (EC 5.1.3.14), encoded by SAG0368_RS0107535 or WP_000717643.1.
- UDP-N-acetyl-D-mannosamine + Undecaprenyl diphospho N-acetyl-glucosamine ⇌ N-Acetyl-beta-D-mannosaminyl-1,4-N-acetyl-D- glucosaminyldiphosphoundecaprenol + H+ + UDP in the cytosol. beta-1,4-N-acetylmannosaminyltransferase (EC 2.4.1.187), no gene assigned.
- H2O + UDP-N-acetyl-alpha-D-glucosamine(2-) ⇌ N-acetyl-D-mannosamine + H+ + UDP in the cytosol. UDP-N-acetyl-D-glucosamine 2-epimerase (Hydrolysis) (EC 3.2.1.183, 5.1.3.14, 5.1.3.7), encoded by WP_000717643.1 or SAG0368_RS0107535.
- N-acetyl-D-mannosamine + H2O + Phosphoenolpyruvate → N-acetylneuraminate + phosphate in the cytosol. N-acetylneuraminate synthase (EC 2.5.1.56, 4.1.3.19), encoded by WP_000262522.1 or SAG0368_RS0107530.
- N-acetylneuraminate → N-acetyl-D-mannosamine + Pyruvate in the cytosol. N-Acetylneuraminate lyase (EC 4.1.3.3), encoded by (WP_000654092.1 or SAG0368_RS0108960) or (SAG0368_RS0108960 or WP_000654092.1).
- N-acetyl-D-mannosamine + ATP → N-acetyl-D-mannosamine 6-phosphate(2-) + ADP + H+ in the cytosol. N-Acetyl-D-Mannosamine Kinase (EC 2.7.1.60), encoded by SAG0368_RS0108965.
- N-acetyl-D-mannosamine 6-phosphate(2-) ⇌ N-acetyl-D-glucosamine 6-phosphate(2-) in the cytosol. N-acetylmannosamine 6-phosphate epimerase (EC 5.1.3.9), encoded by WP_001120328.1 or SAG0368_RS0108930.
- N-acetyl-D-glucosamine 6-phosphate(2-) + H2O → Acetate + D-Glucosamine 6-phosphate in the cytosol. N-Acetylglucosamine-6-Phosphate Deacetylase (EC 3.5.1.25), encoded by WP_000170468.1 or SAG0368_RS0109850.
- D-Glucosamine 6-phosphate + H2O → D-Fructose 6-phosphate + Ammonium in the cytosol. Glucosamine-6-Phosphate Deaminase (EC 3.5.99.6), encoded by WP_001263959.1 or SAG0368_RS0100360.
- D-Fructose 6-phosphate + L-glutamine → D-Glucosamine 6-phosphate + L-glutamate in the cytosol. Glutamine-Fructose-6-Phosphate Transaminase (EC 2.6.1.16), encoded by 1154959.3.1037.peg.
- N-acetylneuraminate + CTP → CMP-N-acetyl-beta-neuraminate(2-) + Diphosphate in the cytosol. CMP Sialic Acid Synthase (EC 2.7.7.43), encoded by SAG0368_RS0107545.
- UDP-N-acetyl-alpha-D-glucosamine(2-) ⇌ UDP-N-acetyl-D-galactosamine(2-) in the cytosol. UDP-N-Acetylglucosamine 4-Epimerase (EC 5.1.3.7), encoded by WP_000279630.1 or SAG0368_RS0109260.
- Phosphoenolpyruvate + UDP-N-acetyl-alpha-D-glucosamine(2-) ⇌ phosphate + UDP-N-acetyl-3-O-(1-carboxyvinyl)-D-glucosamine in the cytosol. UDP-N-acetylglucosamine 1-carboxyvinyltransferase (EC 2.5.1.7), encoded by WP_000357880.1 or SAG0368_RS0108240 or SAG0368_RS0108125 or WP_001226237.1.
- UDP-glucosamine ⇌ UDP-galactosamine in the cytosol. UDPglucosamine 4-epimerase, encoded by SAG0368_RS0109260 or WP_000279630.1.

Subsystem: Aminosugar metabolism